One subsystem of AGORA2 Enterobacter nov ERR2221249, a genome-scale metabolic model of Enterobacter nov ERR2221249, version 2.01: 3 reactions and 2 genes.

- H2O + Melibiose → D-Galactose + D-glucose in the cytosol. a-galactosidase (melibiose) (EC 3.2.1.22), encoded by ERR2221249.contigs.RAST.CDS.3651 or ERR2221249.contigs.RAST.CDS.1422.
- H2O + Stachyose ⇌ D-Galactose + Raffinose in the cytosol. a-galactosidase (stachyose) (EC 3.2.1.22), encoded by ERR2221249.contigs.RAST.CDS.1422 or ERR2221249.contigs.RAST.CDS.3651.
- H2O + Raffinose → D-Galactose + Sucrose in the cytosol. Raffinose galactohydrolase (EC 3.2.1.22), encoded by ERR2221249.contigs.RAST.CDS.1422 or ERR2221249.contigs.RAST.CDS.3651.

Genes: ERR2221249.contigs.RAST.CDS.3651, ERR2221249.contigs.RAST.CDS.1422

Subsystem: Plant polysaccharide degradation